Starch and sucrose metabolism in Campylobacter upsaliensis
Subsystem of 28080.85 (emmamglass/Bacterial_Pathogens_GENRE_Database), a genome-scale metabolic model of Campylobacter upsaliensis. It holds 5 reactions and 7 genes.
The model file names no subsystems; reactions are grouped by the subsystem or pathway that their identifiers have in BiGG, VMH, KEGG or MetaCyc, so a group may be only a fragment of its pathway.
The model names genes by KEGG entries, such as deo:CAY53_10930. These are probably homologs, not this organism's own genes.

reaction | equation | compartment | EC | gene rule | PMID
UDP glucuronic epimerase | UDPglucuronate <=> UDPgalacturonate | cytosol | 5.1.3.6 | deo:CAY53_10930 | -
beta-D-Glucose 1-phosphate 1,6-phosphomutase | beta-D-Glucose 1-phosphate <=> beta-D-Glucose 6-phosphate | cytosol | 5.4.2.6 | cjd:JJD26997_1807 | -
UDP-glucose:glycogen 4-alpha-D-glucosyltransferase | UDP => UDP-glucose | cytosol | 2.4.1.11, 2.4.1.12, 2.4.1.168 | dma:DMR_42770 or bvm:B9C48_19150 or lxl:KDY119_03249 or salq:SYNTR_0652 | -
Udp-Glucuronate Decarboxylase | H+ + UDPglucuronate => UDP-xylose + CO2 | cytosol | 4.1.1.35 | cux:CUP3940_1438 | -
1,4-Alpha-D-Glucan:1,4-Alpha-D-Glucan 6-Alpha-D-(1,4-Alpha-D-Glucano)-Transferase | Amylose <=> Starch | cytosol | 2.4.1.18 | - | -